2-oxoglutarate decarboxylation to succinyl-CoA in Carica papaya
Subsystem of Carica_papaya_SEED_model (dengxiao01/model_contorl), a genome-scale metabolic model of Carica papaya. It holds 3 reactions and 3 genes.
The model file names no subsystems; reactions are grouped by the subsystem or pathway that their identifiers have in BiGG, VMH, KEGG or MetaCyc, so a group may be only a fragment of its pathway.

1. alpha ketoglutarate dehydrogenase m0 (rxn17746_m0), EC 1.2.4.2
   CO2 + Oxo-glutarate-dehydro-suc-DH-lipoyl -> 2-Oxoglutarate + 2 H+ + Oxo-glutarate-dehydrogenase-lipoyl  (mitochondria_0)
   Genes: evm.model.supercontig_162.13

2. RXN-7716 (rxn24411_m0), EC 1.8.1.4
   NAD + Oxo-glutarate-dehydrogenase-DH-lipoyl <-> NADH + H+ + Oxo-glutarate-dehydrogenase-lipoyl  (mitochondria_0)
   Genes: evm.model.supercontig_146.65

3. dihydrolipoyllysine residue succinyltransferase m0 (rxn25982_m0), EC 2.3.1.61
   CoA + Oxo-glutarate-dehydro-suc-DH-lipoyl -> H+ + Succinyl-CoA + Oxo-glutarate-dehydrogenase-DH-lipoyl  (mitochondria_0)
   Genes: evm.model.supercontig_1199.1